Pantothenate and CoA biosynthesis in Idiomarina loihiensis L2TR
Subsystem of KBase model GCF_000008465.1, a genome-scale metabolic model of Idiomarina loihiensis L2TR. It holds 9 reactions and 7 genes.
The model file names no subsystems; reactions are grouped by the subsystem or pathway that their identifiers have in BiGG, VMH, KEGG or MetaCyc, so a group may be only a fragment of its pathway.

1. CoA:apo-[acyl-carrier-protein] pantetheinephosphotransferase (rxn06023_c0), EC 2.7.8.-, 2.7.8.7
   CoA + apo-ACP <=> Adenosine 3-5-bisphosphate + ACP  (cytosol)
   Genes: acpS [IL_RS04105]

2. ATP:pantothenate 4'-phosphotransferase (rxn12510_c0), EC 2.7.1.33
   ATP + PAN <=> ADP + H+ + 4-phosphopantothenate  (cytosol)
   Genes: IL_RS10290

3. (R)-4'-Phosphopantothenate:L-cysteine ligase (rxn09177_c0), EC 6.3.2.5
   CTP + L-Cysteine + 4-phosphopantothenate => PPi + CMP + 2 H+ + (R)-4'-Phosphopantothenoyl-L-cysteine  (cytosol)
   Genes: coaBC [IL_RS01205]

4. N-[(R)-4'-Phosphopantothenoyl]-L-cysteine carboxy-lyase (rxn02341_c0), EC 4.1.1.36
   H+ + (R)-4'-Phosphopantothenoyl-L-cysteine => CO2 + Phosphopantetheine  (cytosol)
   Genes: coaBC [IL_RS01205]

5. ATP:pantetheine-4'-phosphate adenylyltransferase (rxn02175_c0), EC 2.7.7.3
   ATP + Phosphopantetheine <=> PPi + Dephospho-CoA  (cytosol)
   Genes: coaD [IL_RS01370]

6. ATP:dephospho-CoA 3'-phosphotransferase (rxn00100_c0), EC 2.7.1.24
   ATP + Dephospho-CoA => ADP + CoA + H+  (cytosol)
   Genes: coaE [IL_RS02285]

7. (R)-4'-Phosphopantothenate:L-cysteine ligase (rxn12512_c0), EC 6.3.2.5, 6.3.2.51
   ATP + L-Cysteine + 4-phosphopantothenate => PPi + AMP + 2 H+ + (R)-4'-Phosphopantothenoyl-L-cysteine  (cytosol)
   Genes: coaBC [IL_RS01205]

8. (R)-Pantoate:NADP+ 2-oxidoreductase (rxn01790_c0), EC 1.1.1.169
   NADP + Pantoate <=> NADPH + H+ + 2-Dehydropantoate  (cytosol)
   Genes: IL_RS09590

9. 5,10-Methylenetetrahydrofolate:3-methyl-2-oxobutanoate hydroxymethyltransferase (rxn00912_c0), EC 2.1.2.11
   H2O + 3-Methyl-2-oxobutanoate + 5-10-Methylenetetrahydrofolate <=> Tetrahydrofolate + 2-Dehydropantoate  (cytosol)
   Genes: panB [IL_RS11560]

Genes: coaBC, coaE, coaD, acpS, IL_RS10290, IL_RS09590, panB